Cardiolipin Biosynthesis CL(18:4(6Z,9Z,12Z,15Z)/18:0/20:4(5Z,8Z,11Z,14Z)/18:4(6Z,9Z,12Z,15Z)) (SMP0660150)

Organism: Rattus norvegicus
Category: Metabolite Pathway / Metabolic

Description:
Cardiolipin (CL) is an important component of the inner mitochondrial membrane where it constitutes about 20% of the total lipid composition. It is essential for the optimal function of numerous enzymes that are involved in mitochondrial energy metabolism (Wikipedia). Cardiolipin biosynthesis occurs mainly in the mitochondria, but there also exists an alternative synthesis route for CDP-diacylglycerol that takes place in the endoplasmic reticulum. This second route may supplement this pathway. All membrane-localized enzymes are coloured dark green in the image. First, dihydroxyacetone phosphate (or glycerone phosphate) from glycolysis is used by the cytosolic enzyme glycerol-3-phosphate dehydrogenase [NAD(+)] to synthesize sn-glycerol 3-phosphate. Second, the mitochondrial outer membrane enzyme glycerol-3-phosphate acyltransferase esterifies an acyl-group to the sn-1 position of sn-glycerol 3-phosphate to form 1-acyl-sn-glycerol 3-phosphate (lysophosphatidic acid or LPA). Third, the enzyme 1-acyl-sn-glycerol-3-phosphate acyltransferase converts LPA into phosphatidic acid (PA or 1,2-diacyl-sn-glycerol 3-phosphate) by esterifying an acyl-group to the sn-2 position of the glycerol backbone. PA is then transferred to the inner mitochondrial membrane to continue cardiolipin synthesis. Fourth, magnesium-dependent phosphatidate cytidylyltransferase catalyzes the conversion of PA into CDP-diacylglycerol. Fifth, CDP-diacylglycerol--glycerol-3-phosphate 3-phosphatidyltransferase synthesizes phosphatidylglycerophosphate (PGP). Sixth, phosphatidylglycerophosphatase and protein-tyrosine phosphatase dephosphorylates PGP to form phosphatidylglycerol (PG). Last, cardiolipin synthase catalyzes the synthesis of cardiolipin by transferring a phosphatidyl group from a second CDP-diacylglycerol to PG. It requires a divalent metal cation cofactor.

References:
PMID 15057822, PMID 22673903, PMID 15489334, PMID 15632090